One subsystem of Path2Models BMID000000141996, a genome-scale metabolic model of Shewanella baltica (strain OS223): 24 reactions and 37 genes.
The model assigns no subsystems; reactions are grouped by the KEGG pathway of their KEGG reaction, so a group may be only a fragment of its pathway. Arrows are two-way because the pipeline did not curate directions.

1. D-fructose-1,6-bisphosphate D-glyceraldehyde-3-phosphate-lyase (glycerone-phosphate-forming), EC 4.1.2.13
   D-fructofuranose 1,6-bisphosphate(4-) <-> D-glyceraldehyde 3-phosphate + glycerone phosphate  (intracellular)
   Genes: Sbal223_3462 or MetaCyc_GJ6Y_3572_MONOMER

2. 2-dehydro-3-deoxy-D-gluconate-6-phosphate D-glyceraldehyde-3-phosphate-lyase, EC 4.1.2.-, 4.1.2.14
   pyruvate + D-glyceraldehyde 3-phosphate <-> 2-dehydro-3-deoxy-6-phosphonato-D-gluconate(3-)  (intracellular)
   Genes: Sbal223_2251 or MetaCyc_GJ6Y_2334_MONOMER

3. 6-Phospho-D-gluconate hydro-lyase(2-dehydro-3-deoxy-6-phospho-D-gluconate-forming), EC 4.2.1.12
   H2O + 2-dehydro-3-deoxy-6-phosphonato-D-gluconate(3-) <-> 6-phosphonatooxy-D-gluconate  (intracellular)
   Genes: Sbal223_2252 or MetaCyc_GJ6Y_2335_MONOMER

4. 6-phospho-D-gluconate:NADP+ 2-oxidoreductase (decarboxylating), EC 1.1.1.-, 1.1.1.44
   CO(2) + D-ribulose 5-phosphate(2-) + NADPH <-> 6-phosphonatooxy-D-gluconate + NADP(+)  (intracellular)
   Genes: Sbal223_1534 or MetaCyc_GJ6Y_1577_MONOMER

5. 6-Phospho-D-glucono-1,5-lactone lactonohydrolase, EC 3.1.1.31
   H2O + 6-O-phosphono-D-glucono-1,5-lactone <-> H(+) + 6-phosphonatooxy-D-gluconate  (intracellular)
   Genes: Sbal223_2253 or MetaCyc_GJ6Y_2336_MONOMER

6. ATP:D-Gluconate 6-phosphotransferase, EC 2.7.1.12
   H(+) + 6-phosphonatooxy-D-gluconate + ADP <-> ATP + D-gluconate  (intracellular)
   Genes: Sbal223_3978 or MetaCyc_GJ6Y_4097_MONOMER

7. D-glucose-6-phosphate:NADP+ 1-oxidoreductase, EC 1.1.1.49
   H(+) + 6-O-phosphono-D-glucono-1,5-lactone + NADPH <-> NADP(+) + beta-D-glucose 6-phosphate(2-)  (intracellular)
   Genes: Sbal223_2254 or MetaCyc_GJ6Y_2337_MONOMER

8. alpha-D-Glucose 6-phosphate ketol-isomerase, EC 5.1.3.15, 5.3.1.9
   alpha-D-glucose 6-phosphate(2-) <-> beta-D-glucose 6-phosphate(2-)  (intracellular)
   Genes: Sbal223_3246 or Sbal223_2567

9. 2-deoxy-D-ribose-5-phosphate acetaldehyde-lyase (D-glyceraldehyde-3-phosphate-forming), EC 4.1.2.4
   D-glyceraldehyde 3-phosphate + acetaldehyde <-> 2-deoxy-D-ribofuranose 5-phosphate(2-)  (intracellular)
   Genes: Sbal223_1140 or MetaCyc_GJ6Y_1172_MONOMER

10. R02750, EC 2.7.1.15
   H(+) + 2-deoxy-D-ribofuranose 5-phosphate(2-) + ADP <-> ATP + Deoxyribose  (intracellular)
   Genes: Sbal223_3580

11. 2-deoxy-D-ribose 1-phosphate 1,5-phosphomutase, EC 5.4.2.7
   2-deoxy-alpha-D-ribose 1-phosphate(2-) <-> 2-deoxy-D-ribofuranose 5-phosphate(2-)  (intracellular)
   Genes: Sbal223_1142 or MetaCyc_GJ6Y_1174_MONOMER

12. Sedoheptulose-7-phosphate:D-glyceraldehyde-3-phosphate glycolaldehyde transferase, EC 2.2.1.1
   sedoheptulose 7-phosphate(2-) + D-glyceraldehyde 3-phosphate <-> D-xylulose 5-phosphate(2-) + D-ribose 5-phosphate  (intracellular)
   Genes: Sbal223_3465 or MetaCyc_GJ6Y_3575_MONOMER

13. ATP:D-ribose-5-phosphate diphosphotransferase, EC 2.7.6.1
   H(+) + AMP + 5-phosphoribosyl diphosphate <-> ATP + D-ribose 5-phosphate  (intracellular)
   Genes: Sbal223_3550 or MetaCyc_GJ6Y_3660_MONOMER

14. D-Ribose 1,5-phosphomutase, EC 5.4.2.2, 5.4.2.7
   alpha-D-ribose 1-phosphate(2-) <-> D-ribose 5-phosphate  (intracellular)
   Genes: Sbal223_1142 or Sbal223_2238 or MetaCyc_GJ6Y_1174_MONOMER

15. ATP:D-ribose 5-phosphotransferase, EC 2.7.1.15
   H(+) + ADP + D-ribose 5-phosphate <-> ATP + beta-D-ribose  (intracellular)
   Genes: Sbal223_3580

16. D-ribose-5-phosphate aldose-ketose-isomerase, EC 5.3.1.20, 5.3.1.6
   D-ribulose 5-phosphate(2-) <-> D-ribose 5-phosphate  (intracellular)
   Genes: Sbal223_1064 or MetaCyc_GJ6Y_1086_MONOMER

17. D-Ribulose-5-phosphate 3-epimerase, EC 5.1.3.1
   D-xylulose 5-phosphate(2-) <-> D-ribulose 5-phosphate(2-)  (intracellular)
   Genes: Sbal223_3997 or MetaCyc_GJ6Y_4117_MONOMER

18. D-Fructose 6-phosphate:D-glyceraldehyde-3-phosphate glycolaldehyde transferase, EC 2.2.1.1
   D-xylulose 5-phosphate(2-) + D-erythrose 4-phosphate(2-) <-> D-glyceraldehyde 3-phosphate + beta-D-fructofuranose 6-phosphate(2-)  (intracellular)
   Genes: Sbal223_3465 or MetaCyc_GJ6Y_3575_MONOMER

19. sedoheptulose-7-phosphate:D-glyceraldehyde-3-phosphate glyceronetransferase, EC 2.2.1.2
   D-erythrose 4-phosphate(2-) + beta-D-fructofuranose 6-phosphate(2-) <-> sedoheptulose 7-phosphate(2-) + D-glyceraldehyde 3-phosphate  (intracellular)
   Genes: Sbal223_3245 or MetaCyc_GJ6Y_3349_MONOMER

20. D-Xylulose 5-phosphate D-glyceraldehyde-3-phosphate-lyase (adding phosphate; acetyl-phosphate-forming), EC 4.1.2.22, 4.1.2.9
   H2O + acetyl phosphate(2-) + D-glyceraldehyde 3-phosphate <-> D-xylulose 5-phosphate(2-) + phosphate  (intracellular)
   Genes: Sbal223_3243 or MetaCyc_GJ6Y_3347_MONOMER

21. D-Fructose-1,6-bisphosphate 1-phosphohydrolase, EC 3.1.3.11
   H2O + D-fructofuranose 1,6-bisphosphate(4-) <-> beta-D-fructofuranose 6-phosphate(2-) + phosphate  (intracellular)
   Genes: Sbal223_3663 or MetaCyc_GJ6Y_3774_MONOMER

22. alpha-D-Glucose 6-phosphate ketol-isomerase, EC 5.3.1.9
   beta-D-fructofuranose 6-phosphate(2-) <-> alpha-D-glucose 6-phosphate(2-)  (intracellular)
   Genes: Sbal223_3246 or MetaCyc_GJ6Y_3350_MONOMER

23. ATP:D-fructose-6-phosphate 1-phosphotransferase, EC 2.7.1.11
   H(+) + D-fructofuranose 1,6-bisphosphate(4-) + ADP <-> ATP + beta-D-fructofuranose 6-phosphate(2-)  (intracellular)
   Genes: Sbal223_3663

24. ADP:D-fructose-6-phosphate 1-phosphotransferase, EC 2.7.1.146
   H(+) + AMP + D-fructofuranose 1,6-bisphosphate(4-) <-> ADP + beta-D-fructofuranose 6-phosphate(2-)  (intracellular)
   Genes: Sbal223_3663

Subsystem: Pentose phosphate pathway